A KEGG organism pathway
Organism: Mycobacteroides abscessus ATCC 19977 (Prokaryotes > Bacteria > Actinomycetota > Mycobacteroides)
Derived from the reference map by orthology, which does not show that the pathway is active here.

## Reactions
* di-trans,poly-cis-Undecaprenyl diphosphate => di-trans,poly-cis-Undecaprenyl phosphate. di-trans,poly-cis-Undecaprenyl diphosphate + H2O <=> di-trans,poly-cis-Undecaprenyl phosphate + Orthophosphate (R05627, EC 3.6.1.27). Catalysed by undecaprenyl-diphosphatase: MAB_2108, MAB_2450.
* UDP-N-acetyl-D-glucosamine + di-trans,poly-cis-Undecaprenyl phosphate => N-Acetyl-alpha-D-glucosaminyl-diphospho-ditrans,octacis-undecaprenol. UDP-N-acetyl-D-glucosamine + di-trans,poly-cis-Undecaprenyl phosphate <=> N-Acetyl-alpha-D-glucosaminyl-diphospho-ditrans,octacis-undecaprenol + UMP (R12859, EC 2.7.8.33). Catalysed by UDP-GlcNAc:undecaprenyl-phosphate/decaprenyl-phosphate GlcNAc-1-phosphate transferase: MAB_1445.

The pathway described above: Teichoic acid biosynthesis - Mycobacteroides abscessus ATCC 19977
KEGG pathway mab00552
Class: Metabolism > Glycan biosynthesis and metabolism
